1260918.5 (emmamglass/ProbioticsAndWomensHealth): Glycine, serine and threonine metabolism
Organism: Mycobacterium fragae
31 reactions and 52 genes.
The model file names no subsystems; reactions are grouped by the subsystem or pathway that their identifiers have in BiGG, VMH, KEGG or MetaCyc, so a group may be only a fragment of its pathway.
Identifiers like mav:MAV_1116 are KEGG genes, often of other species, which seem to stand in for this genome's matching genes.

reaction | equation | compartment | EC | gene rule | PMID
choline,reduced-ferredoxin:oxygen oxidoreductase | O2 + 2 H+ + Choline + 2 Reducedferredoxin ⇌ Betaine aldehyde + 2 H2O + 2 Oxidizedferredoxin | cytosol | 1.14.15.7 | mav:MAV_1116 or mvq:MYVA_5444 or myv:G155_10285 or mxe:MYXE_34980 or mchi:AN480_26560 or mrh:MycrhN_3434 | -
Betaine-Aldehyde Dehydrogenase | H2O + NAD + Betaine aldehyde ⇌ BET + NADH + 2 H+ | cytosol | 1.2.1.8 | star:G3545_24405 or azc:AZC_1184 or sno:Snov_3030 or hdi:HDIA_4710 | -
P-Cumic Alcohol:Nadp+ Oxidoreductase | H2O + NADP + Betaine aldehyde ⇌ NADPH + 2 H+ + BET | cytosol | 1.2.1.8 | star:G3545_24405 or azc:AZC_1184 or sno:Snov_3030 or hdi:HDIA_4710 | -
Creatine amidinohydrolase | Creatine + H2O → Urea + Sarcosine | cytosol | 3.5.3.3 | mamo:A6B35_32655 or rsh:Rsph17029_0398 or ppru:FDP22_19585 | -
SARCOX-RXN | Sarcosine + H2O + O2 → H2O2 + Glycine + Formaldehyde | cytosol | 1.5.3.1 | mnv:MNVI_42160 | -
Glycine-Cleavage Complex (Lipoylprotein), Mitochondrial | Glycine + H+ + Lipoylprotein ⇌ S-Aminomethyldihydrolipoylprotein + CO2 | cytosol | 1.4.4.2 | mce:MCAN_18471 | -
S-Aminomethyldihydrolipoylprotein:(6S)-Tetrahydrofolate Aminomethyltransferase (Ammonia-Forming) | Tetrahydrofolate + S-Aminomethyldihydrolipoylprotein ⇌ NH3 + 5-10-Methylenetetrahydrofolate + Dihydrolipolprotein | cytosol | 2.1.2.10 | mnv:MNVI_44430 or mmas:MYMAC_006077 | -
5,10-Methylenetetrahydrofolate:glycine hydroxymethyltransferase | L-Serine + Tetrahydrofolate ⇌ H2O + Glycine + 5-10-Methylenetetrahydrofolate | cytosol | 2.1.2.1 | mnv:MNVI_06270 or mnv:MNVI_06260 | -
dihydrolipoylprotein:NAD+ oxidoreductase | Dihydrolipolprotein + NAD ⇌ Lipoylprotein + NADH + H+ | cytosol | 1.8.1.4 | gsb:GSUB_12350 or mit:OCO_45820 or swi:Swit_5151 or cap:CLDAP_39200 or hym:N008_21590 or bck:BCO26_1640 | -
Aminoacetone:Oxygen Oxidoreductase(Deaminating) | Aminoacetone + H2O + O2 → NH3 + H2O2 + 2-Oxopropanal | cytosol | 1.4.3.21, 1.4.3.4 | mhad:B586_07225 or mnv:MNVI_29050 | -
L-O-Phosphoserine phosphohydrolase | H2O + phosphoserine → Phosphate + L-Serine | cytosol | 3.1.3.3 | mnv:MNVI_30680 | -
L-Serine Hydro-Lyase (Adding Hydrogen Sulfide, L-Cysteine-Forming) | H2S + L-Serine + H+ ⇌ H2O + L-Cysteine | cytosol | 4.2.1.22 | mnv:MNVI_06440 | -
CYSTATHIONINE-BETA-SYNTHASE-RXN | L-Serine + Homocysteine ⇌ (2R)-2-azaniumyl-4-{[(2R)-2-azaniumyl-2-carboxylatoethyl]sulfanyl}butanoate + H2O | cytosol | 4.2.1.22 | mnv:MNVI_06440 | -
CYSTAGLY-RXN | H2O + (2R)-2-azaniumyl-4-{[(2R)-2-azaniumyl-2-carboxylatoethyl]sulfanyl}butanoate → NH3 + L-Cysteine + 2-Oxobutyrate | cytosol | - | - | -
Tryptophan Synthase | L-Serine + Indoleglycerol phosphate ⇌ H2O + L-Tryptophan + Glyceraldehyde3-phosphate | cytosol | 4.2.1.20 | mnv:MNVI_38740 or mnv:MNVI_38750 | -
L-Serine Ammonia-Lyase | L-Serine → NH3 + Pyruvate | cytosol | 4.2.1.13, 4.3.1.17, 4.3.1.19 | mcz:BN45_40036 | -
Cdp-Diacylglycerol:L-Serine 3-Phosphatidyltransferase | L-Serine + CDP-diacylglycerol ⇌ CMP + H+ + ps_BS | cytosol | 2.7.8.8 | mnv:MNVI_22320 | -
Phosphoglycerate Dehydrogenase | NAD + 3-Phosphoglycerate ⇌ NADH + H+ + 3-Phosphonooxypyruvate | cytosol | 1.1.1.95 | mnv:MNVI_31350 or tgr:Tgr7_1472 or mxe:MYXE_39470 | -
3Php Transaminase | phosphoserine + 2-Oxoglutarate ⇌ 3-Phosphonooxypyruvate + L-Glutamate | cytosol | 2.6.1.52 | mnv:MNVI_08650 | -
L-2,4-diaminobutyrate:2-oxoglutarate 4-aminotransferase | L-Aspartate4-semialdehyde + L-Glutamate ⇌ L-2,4-Diaminobutyrate + 2-Oxoglutarate | cytosol | 2.6.1.-, 2.6.1.76 | mmin:MMIN_03990 | -
rxn07840 | O2 + 2-Oxoglutarate + Ectoine → 5-Hydroxyectoine + CO2 + Succinate | cytosol | 1.14.11.-, 1.14.11.55 | mter:4434518_02648 or cnc:CNE_BB2p03430 | -
L-2,4-diaminobutyrate acetyltransferase | Acetyl-CoA + L-2,4-Diaminobutyrate → N-gamma-Acetyldiaminobutyrate + CoA + H+ | cytosol | 2.3.1.178 | mhib:MHIB_21290 | -
Ectoine hydro-lyase | N-gamma-Acetyldiaminobutyrate ⇌ Ectoine + H2O | cytosol | 4.2.1.108 | mjd:JDM601_2699 | -
R09800 | Ectoine + H2O ⇌ (2S)-2-acetamido-4-aminobutanoate | cytosol | 3.5.4.44 | orz:FNH13_14110 or pbo:PACID_31230 or boh:AKI39_12960 or hel:HELO_3665 | -
ATP:L-homoserine O-phosphotransferase | L-Homoserine + ATP → O-Phospho-L-homoserine + ADP + H+ | cytosol | 2.7.1.39 | mxe:MYXE_16210 | -
O-Phospho-L-homoserine phospho-lyase (adding water) | H2O + O-Phospho-L-homoserine → Phosphate + L-Threonine | cytosol | 4.2.3.1, 4.2.99.2 | mmi:MMAR_4102 | -
L-serine dehydratase | L-Threonine → NH3 + 2-Oxobutyrate | cytosol | 4.3.1.19 | mcz:BN45_40036 | -
Homoserine Dehydrogenase | NAD + L-Homoserine ⇌ NADH + H+ + L-Aspartate4-semialdehyde | cytosol | 1.1.1.3 | mfj:MFLOJ_49890 | -
Aspartate-Semialdehyde Dehydrogenase | 4-Phospho-L-aspartate + NADPH + H+ ⇌ NADP + Phosphate + L-Aspartate4-semialdehyde | cytosol | 1.2.1.11 | kci:CKCE_0405 or mnv:MNVI_14110 | -
Homoserine Dehydrogenase | NADP + L-Homoserine ⇌ NADPH + H+ + L-Aspartate4-semialdehyde | cytosol | 1.1.1.3 | mfj:MFLOJ_49890 | -
Aspartate Kinase | ATP + L-Aspartate ⇌ ADP + 4-Phospho-L-aspartate | cytosol | 2.7.2.4 | mhad:B586_03705 | -

Genes: gsb:GSUB_12350, mit:OCO_45820, swi:Swit_5151, cap:CLDAP_39200, hym:N008_21590, bck:BCO26_1640, orz:FNH13_14110, pbo:PACID_31230, boh:AKI39_12960, hel:HELO_3665, mav:MAV_1116, mvq:MYVA_5444, myv:G155_10285, mxe:MYXE_34980, mchi:AN480_26560, mrh:MycrhN_3434, mnv:MNVI_42160, mnv:MNVI_06440, mnv:MNVI_38740, mnv:MNVI_38750, mamo:A6B35_32655, rsh:Rsph17029_0398, ppru:FDP22_19585, mnv:MNVI_08650, mce:MCAN_18471, mcz:BN45_40036, mmin:MMIN_03990, kci:CKCE_0405, mnv:MNVI_14110, star:G3545_24405, azc:AZC_1184, sno:Snov_3030, hdi:HDIA_4710, mhad:B586_07225, mnv:MNVI_29050, mnv:MNVI_30680, mhib:MHIB_21290, mnv:MNVI_06270, mnv:MNVI_06260, mjd:JDM601_2699, mnv:MNVI_31350, tgr:Tgr7_1472, mxe:MYXE_39470, mxe:MYXE_16210, mnv:MNVI_44430, mmas:MYMAC_006077, mmi:MMAR_4102, mfj:MFLOJ_49890, mter:4434518_02648, cnc:CNE_BB2p03430, mhad:B586_03705, mnv:MNVI_22320